Amino sugar and nucleotide sugar metabolism in Ruminococcus callidus ATCC 27760
Subsystem of 411473.3 (emmamglass/ProbioticsAndWomensHealth), a genome-scale metabolic model of Ruminococcus callidus ATCC 27760. It holds 9 reactions and 11 genes.
The model file names no subsystems; reactions are grouped by the subsystem or pathway that their identifiers have in BiGG, VMH, KEGG or MetaCyc, so a group may be only a fragment of its pathway.
Gene identifiers with a prefix, such as pmuc:ING2E5A_2261, appear to be sequence matches in KEGG and can belong to other species.

reaction | equation | compartment | EC | gene rule | PMID
rxn15005_c: chitobiose N-acetylglucosaminohydrolase | Chitobiose + H2O <-> 2 N-Acetyl-beta-D-glucosamine | cytosol | 3.2.1.52 | pmuc:ING2E5A_2261 or aaxa:NCTC10138_00181 or mrub:DEO27_011505 | -
rxn15746_c: Protein-N(pai)-phosphohistidine:sugar N(pai)-phosphotransferase | N-Acetylmuramate + Protein N-pros-phosphohistidine <-> 2-acetamido-3-O-[(1R)-1-carboxylatoethyl]-2-deoxy-6-O-phosphonato-beta-D-glucopyranose + Protein histidine | cytosol | 2.7.1.69 | eha:Ethha_0722 | -
rxn02285_c: UDP-N-acetylmuramate:NADP+ oxidoreductase | UDP-MurNAc + NADP <-> UDP-N-acetylglucosamine enolpyruvate + NADPH + H+ | cytosol | 1.1.1.158, 1.3.1.98 | rch:RUM_16650 | -
rxn02284_c: UDP-N-acetylmuramate:NADP+ oxidoreductase | UDP-MurNAc + NAD <-> NADH + H+ + UDP-N-acetylglucosamine enolpyruvate | cytosol | 1.1.1.158, 1.3.1.98 | rch:RUM_16650 | -
rxn32450_c: Phosphoglucosamine Mutase | D-Glucosamine phosphate <-> D-Glucosamine1-phosphate | cytosol | 5.4.2.10 | rch:RUM_13310 | -
rxn30020_c: Glucosamine-1-Phosphate N-Acetyltransferase | D-Glucosamine1-phosphate + Acetyl-CoA -> CoA + H+ + N-Acetyl-D-glucosamine1-phosphate | cytosol | 2.3.1.157 | rch:RUM_23070 | -
rxn30068_c: Udp-N-Acetylglucosamine Diphosphorylase | N-Acetyl-D-glucosamine1-phosphate + UTP <-> UDP-N-acetylglucosamine + PPi | cytosol | 2.7.7.23 | rch:RUM_22100 or rch:RUM_23070 | -
rxn00461_c: Phosphoenolpyruvate:Udp-N-Acetyl-D-Glucosamine 1-Carboxyvinyl-Transferase | UDP-N-acetylglucosamine + Phosphoenolpyruvate -> UDP-N-acetylglucosamine enolpyruvate + Phosphate | cytosol | 2.5.1.7 | rus:RBI_II00619 or ral:Rumal_3054 | -
rxn07476_c: Udp-4-Deoxy-4-Formamido-L-Arabinose:Undecaprenyl-Phosphate 4-Deoxy-4-Formamido-L-Arabinosyltransferase | UDP-L-Ara4FN + H+ + Undecaprenylphosphate <-> Undecaprenyl phosphate alpha-L-Ara4FN + UDP | cytosol | 2.4.2.-, 2.7.8.30 | dao:Desac_2864 | -

Genes: pmuc:ING2E5A_2261, aaxa:NCTC10138_00181, mrub:DEO27_011505, eha:Ethha_0722, rch:RUM_22100, rch:RUM_23070, rch:RUM_16650, rus:RBI_II00619, ral:Rumal_3054, rch:RUM_13310, dao:Desac_2864